plasmalogen biosynthesis I (aerobic) in an organism or community that the file does not name
Subsystem of C_symbiosum (DriesClose/Validation-PaRMMoSaHN), a genome-scale metabolic model of an organism or community that the file does not name. It holds 7 reactions and 1 gene.

1. ATP:choline phosphotransferase, EC 2.7.1.32
   ATP + Choline → H+ + ADP + Phosphocholine  (cytosol)
   Genes: NOEMGP_08630
   KEGG R01021; MetaNetX MNXR96702

2. CTP:choline-phosphate cytidylyltransferase, EC 2.7.7.15
   CTP + Phosphocholine ⇌ PPi + CDPcholine  (cytosol)
   Genes: NOEMGP_08630
   KEGG R01890; MetaNetX MNXR96686

3. CDP-choline:1,2-diacyl-sn-glycerol cholinephosphotransferase, EC 2.7.8.2, 2.7.8.16
   CDPcholine + 1,2-Diacyl-sn-glycerol → H+ + CMP + Lecithin  (cytosol)
   KEGG R01321; MetaNetX MNXR106923

4. CDP-choline:1-alkyl-2-acetylglycerol cholinephosphotransferase, EC 2.7.8.2, 2.7.8.16
   CDPcholine + 1-Alkyl-2-acetyl-sn-glycerol ⇌ H+ + CMP + 2-Acetyl-1-alkyl-sn-glycero-3-phosphocholine  (cytosol)
   KEGG R04321; MetaNetX MNXR108810

5. rxn07266, EC 2.7.8.2, 2.7.8.16
   CDPcholine + 1-Alkyl-2-acylglycerol ⇌ H+ + CMP + 1-Radyl-2-acyl-sn-glycero-3-phosphocholine  (cytosol)
   MetaNetX MNXR95531

6. CTP:choline-phosphate cytidylyltransferase, EC 2.7.7.15
   CTP + 2-Trimethylaminoethylphosphonate ⇌ PPi + CMP-2-trimethylaminoethylphosphonate  (cytosol)
   Genes: NOEMGP_08630
   KEGG R02590; MetaNetX MNXR107600

7. CMP-N-trimethyl-2-aminoethylphosphonate:1,2-diacylglycerol cholinephosphotransferase, EC 2.7.8.2, 2.7.8.16
   CMP-2-trimethylaminoethylphosphonate + 1,2-Diacyl-sn-glycerol ⇌ H+ + CMP + Diacylglyceryl-2-trimethylaminoethylphosphonate  (cytosol)
   KEGG R04922; MetaNetX MNXR109221